Pathway: Pyrimidine metabolism - Riemerella anatipestifer RA-CH-2
KEGG pathway rae00240
Organism: Riemerella anatipestifer RA-CH-2 (Prokaryotes > Bacteria > Bacteroidota > Riemerella)
Genes are placed on KEGG's reference pathway by orthology. The organism may not use every step.
Class: Metabolism > Nucleotide metabolism

[Pyrimidine ribonucleotide biosynthesis, UMP => UDP/UTP,CDP/CTP (module M00052, complete in this genome)]
1) UMP <=> UDP. ATP + UMP <=> ADP + UDP (R00158, EC 2.7.4.22). Catalysed by uridylate kinase: G148_1638.
2) UDP <=> UTP. ATP + UDP <=> ADP + UTP (R00156, EC 2.7.4.6). Catalysed by nucleoside-diphosphate kinase: G148_1878.
3) UTP => CTP. ATP + UTP + Ammonia <=> ADP + Orthophosphate + CTP (R00571, EC 6.3.4.2). Catalysed by CTP synthase: G148_0843. Alternatively: ATP + UTP + L-Glutamine + H2O <=> ADP + Orthophosphate + CTP + L-Glutamate (R00573, EC 6.3.4.2). Catalysed by CTP synthase: G148_0843.
4) CTP <=> CDP. ATP + CDP <=> ADP + CTP (R00570, EC 2.7.4.6). Catalysed by nucleoside-diphosphate kinase: G148_1878.

[Deoxyribonucleotide biosynthesis, ADP/GDP/CDP/UDP => dATP/dGTP/dCTP/dUTP (module M00053, complete in this genome)]
1) ADP => dADP. dADP + Thioredoxin disulfide + H2O <=> Thioredoxin + ADP (R02017, EC 1.17.4.1). Catalysed by ribonucleoside-diphosphate reductase alpha chain: G148_0801; ribonucleoside-diphosphate reductase beta chain: G148_0800.
2) dADP => dATP. ATP + dADP <=> ADP + dATP (R01137, EC 2.7.4.6). Catalysed by nucleoside-diphosphate kinase: G148_1878.
3) New starting compound: GDP => dGDP. dGDP + Thioredoxin disulfide + H2O <=> GDP + Thioredoxin (R02019, EC 1.17.4.1). Catalysed by ribonucleoside-diphosphate reductase alpha chain: G148_0801; ribonucleoside-diphosphate reductase beta chain: G148_0800.
4) dGDP => dGTP. ATP + dGDP <=> ADP + dGTP (R01857, EC 2.7.4.6). Catalysed by nucleoside-diphosphate kinase: G148_1878.
5) New starting compound: CDP => dCDP. dCDP + Thioredoxin disulfide + H2O <=> Thioredoxin + CDP (R02024, EC 1.17.4.1). Catalysed by ribonucleoside-diphosphate reductase alpha chain: G148_0801; ribonucleoside-diphosphate reductase beta chain: G148_0800.
6) dCDP <=> dCTP. ATP + dCDP <=> ADP + dCTP (R02326, EC 2.7.4.6). Catalysed by nucleoside-diphosphate kinase: G148_1878.
7) New starting compound: UDP => dUDP. dUDP + Thioredoxin disulfide + H2O <=> Thioredoxin + UDP (R02018, EC 1.17.4.1). Catalysed by ribonucleoside-diphosphate reductase alpha chain: G148_0801; ribonucleoside-diphosphate reductase beta chain: G148_0800.
8) dUDP <=> dUTP. ATP + dUDP <=> ADP + dUTP (R02331, EC 2.7.4.6). Catalysed by nucleoside-diphosphate kinase: G148_1878.

[Pyrimidine deoxyribonucleotide biosynthesis, UDP => dTTP (module M00938, partly present)]
1) UDP => dUDP. Reaction R02018 (G148_0801, G148_0800), as in step 7 of module M00053.
2) dUDP <=> dUTP. Reaction R02331 (G148_1878), as in step 8 of module M00053.
3) dUTP => dUMP. Reaction R02100. No gene is listed for this step.
4) dUMP => dTMP. dUMP + 5,10-Methylenetetrahydrofolate <=> Dihydrofolate + dTMP (R02101, EC 2.1.1.45). Catalysed by thymidylate synthase: G148_1012.
5) dTMP => dTDP. Reaction R02094. No gene is listed for this step.
6) dTDP <=> dTTP. ATP + dTDP <=> ADP + dTTP (R02093, EC 2.7.4.6). Catalysed by nucleoside-diphosphate kinase: G148_1878.

[Further reactions]
* L-Glutamine => Carbamoyl phosphate. 2 ATP + L-Glutamine + HCO3- + H2O <=> 2 ADP + Orthophosphate + L-Glutamate + Carbamoyl phosphate (R00575, EC 6.3.5.5). Catalysed by carbamoyl-phosphate synthase large subunit: G148_1176; carbamoyl-phosphate synthase small subunit: G148_1173.
* Carbamoyl phosphate => N-Carbamoyl-L-aspartate. Carbamoyl phosphate + L-Aspartate <=> Orthophosphate + N-Carbamoyl-L-aspartate (R01397, EC 2.1.3.2). Catalysed by aspartate carbamoyltransferase catalytic subunit: G148_1172.
* N-Carbamoyl-L-aspartate <=> (S)-Dihydroorotate. (S)-Dihydroorotate + H2O <=> N-Carbamoyl-L-aspartate (R01993, EC 3.5.2.3). Catalysed by dihydroorotase: G148_0755.
* (S)-Dihydroorotate <=> Orotate. (S)-Dihydroorotate + Quinone <=> Orotate + Hydroquinone (R01868, EC 1.3.5.2). Catalysed by dihydroorotate dehydrogenase: G148_0045.
* Orotate + 5-Phospho-alpha-D-ribose 1-diphosphate <=> Orotidine 5'-phosphate. Orotidine 5'-phosphate + Diphosphate <=> Orotate + 5-Phospho-alpha-D-ribose 1-diphosphate (R01870, EC 2.4.2.10). Catalysed by uridine monophosphate synthetase: G148_1442.
* Orotidine 5'-phosphate => UMP. Orotidine 5'-phosphate <=> UMP + CO2 (R00965, EC 4.1.1.23). Catalysed by uridine monophosphate synthetase: G148_1442.
* Uracil => UMP. UMP + Diphosphate <=> Uracil + 5-Phospho-alpha-D-ribose 1-diphosphate (R00966, EC 2.4.2.9). Catalysed by uracil phosphoribosyltransferase: G148_0026.
* UMP => Uridine. UMP + H2O <=> Uridine + Orthophosphate (R00963, EC 3.1.3.5). Catalysed by 5'-nucleotidase: G148_1192; 5'/3'-nucleotidase: G148_0428; 5'-nucleotidase / UDP-sugar diphosphatase: G148_1191.
* Uridine => UMP. ATP + Uridine <=> ADP + UMP (R00964, EC 2.7.1.48). Catalysed by uridine kinase: G148_1367.
* Uridine => UMP. UTP + Uridine <=> UDP + UMP (R00967). Catalysed by uridine kinase: G148_1367.
* Uridine => UMP. GTP + Uridine <=> GDP + UMP (R00968, EC 2.7.1.48). Catalysed by uridine kinase: G148_1367.
* Uridine => UMP. ITP + Uridine <=> IDP + UMP (R00970). Catalysed by uridine kinase: G148_1367.
* Uridine <=> Uracil. Uridine + Orthophosphate <=> Uracil + alpha-D-Ribose 1-phosphate (R01876, EC 2.4.2.3). Catalysed by uridine phosphorylase: G148_1408.
* Uridine => UMP. dGTP + Uridine <=> dGDP + UMP (R01880). Catalysed by uridine kinase: G148_1367.
* Uridine => UMP. dTTP + Uridine <=> dTDP + UMP (R02097). Catalysed by uridine kinase: G148_1367.
* Uridine => UMP. dCTP + Uridine <=> dCDP + UMP (R02327). Catalysed by uridine kinase: G148_1367.
* Uridine => UMP. dUTP + Uridine <=> dUDP + UMP (R02332). Catalysed by uridine kinase: G148_1367.
* dUMP => Deoxyuridine. dUMP + H2O <=> Deoxyuridine + Orthophosphate (R02102, EC 3.1.3.5). Catalysed by 5'-nucleotidase: G148_1192; 5'/3'-nucleotidase: G148_0428; 5'-nucleotidase / UDP-sugar diphosphatase: G148_1191.
* Deoxyuridine => dUMP. ATP + Deoxyuridine <=> ADP + dUMP (R02099, EC 2.7.1.21). Catalysed by thymidine kinase: G148_0445.
* Deoxyuridine <=> Uracil. Deoxyuridine + Orthophosphate <=> Uracil + 2-Deoxy-D-ribose 1-phosphate (R02484, EC 2.4.2.3). Catalysed by uridine phosphorylase: G148_1408.
* dTMP => Thymidine. dTMP + H2O <=> Thymidine + Orthophosphate (R01569, EC 3.1.3.5). Catalysed by 5'-nucleotidase: G148_1192; 5'/3'-nucleotidase: G148_0428; 5'-nucleotidase / UDP-sugar diphosphatase: G148_1191.
* Thymidine => dTMP. ATP + Thymidine <=> ADP + dTMP (R01567, EC 2.7.1.21). Catalysed by thymidine kinase: G148_0445.
* dTTP => dTMP. dTTP + H2O <=> dTMP + Diphosphate (R11323, EC 3.6.1.-). Catalysed by nucleoside triphosphate pyrophosphatase: G148_0711.
* UTP => UMP. UTP + H2O <=> UMP + Diphosphate (R00662, EC 3.6.1.-). Catalysed by nucleoside triphosphate pyrophosphatase: G148_0711.
* CTP => CMP. CTP + H2O <=> CMP + Diphosphate (R00515, EC 3.6.1.-). Catalysed by nucleoside triphosphate pyrophosphatase: G148_0711.
* Cytidine => CMP. ATP + Cytidine <=> ADP + CMP (R00513, EC 2.7.1.48). Catalysed by uridine kinase: G148_1367.
* CMP => Cytidine. CMP + H2O <=> Cytidine + Orthophosphate (R00511, EC 3.1.3.5). Catalysed by 5'-nucleotidase: G148_1192; 5'/3'-nucleotidase: G148_0428; 5'-nucleotidase / UDP-sugar diphosphatase: G148_1191.
* Cytidine => CMP. UTP + Cytidine <=> UDP + CMP (R00516). Catalysed by uridine kinase: G148_1367.
* CMP <=> CDP. ATP + CMP <=> ADP + CDP (R00512, EC 2.7.4.25). Catalysed by CMP/dCMP kinase: G148_1095.
* dCMP => dUMP. dCMP + H2O <=> dUMP + Ammonia (R01663, EC 3.5.4.12). Catalysed by dCMP deaminase: G148_0131.
* dCMP => Deoxycytidine. dCMP + H2O <=> Deoxycytidine + Orthophosphate (R01664, EC 3.1.3.5). Catalysed by 5'-nucleotidase: G148_1192; 5'/3'-nucleotidase: G148_0428; 5'-nucleotidase / UDP-sugar diphosphatase: G148_1191.
* Deoxycytidine => dCMP. ATP + Deoxycytidine <=> ADP + dCMP (R01666, EC 2.7.1.74). Catalysed by deoxyadenosine/deoxycytidine kinase: G148_1492.
* dCMP <=> dCDP. ATP + dCMP <=> ADP + dCDP (R01665, EC 2.7.4.25). Catalysed by CMP/dCMP kinase: G148_1095.
* 2'-Deoxy-5-hydroxymethylcytidine-5'-diphosphate => 2'-Deoxy-5-hydroxymethylcytidine-5'-triphosphate. 2'-Deoxy-5-hydroxymethylcytidine-5'-diphosphate + ATP <=> 2'-Deoxy-5-hydroxymethylcytidine-5'-triphosphate + ADP (R00139, EC 2.7.4.6). Catalysed by nucleoside-diphosphate kinase: G148_1878.
* Deoxycytidine => Deoxyuridine. Deoxycytidine + H2O <=> Deoxyuridine + Ammonia (R02485, EC 3.5.4.5). Catalysed by cytidine deaminase: G148_1283.
* Cytidine => CMP. GTP + Cytidine <=> GDP + CMP (R00517, EC 2.7.1.48). Catalysed by uridine kinase: G148_1367.
* Cytidine => CMP. dATP + Cytidine <=> dADP + CMP (R01548). Catalysed by uridine kinase: G148_1367.
* Cytidine => Uridine. Cytidine + H2O <=> Uridine + Ammonia (R01878, EC 3.5.4.5). Catalysed by cytidine deaminase: G148_1283.
* Cytidine => CMP. dGTP + Cytidine <=> dGDP + CMP (R02091). Catalysed by uridine kinase: G148_1367.
* Cytidine => CMP. dCTP + Cytidine <=> dCDP + CMP (R02371). Catalysed by uridine kinase: G148_1367.
* Cytidine => CMP. dUTP + Cytidine <=> dUDP + CMP (R02372). Catalysed by uridine kinase: G148_1367.
* 3'-UMP => Uridine. 3'-UMP + H2O <=> Uridine + Orthophosphate (R01877, EC 3.1.3.6). Catalysed by 5'/3'-nucleotidase: G148_0428.
* 3'-CMP => Cytidine. 3'-CMP + H2O <=> Cytidine + Orthophosphate (R02370, EC 3.1.3.6). Catalysed by 5'/3'-nucleotidase: G148_0428.

[Compounds on the reference map, across all species]
UDP; DNA; RNA; CMP; CTP; L-Glutamine; UTP; Urea; beta-Alanine; UMP; Uracil; CDP; 5-Phospho-alpha-D-ribose 1-diphosphate; Carbamoyl phosphate; Thymine; Thymidine; 3-Oxopropanoate; dCMP; Orotate; Uridine; (S)-Dihydroorotate; dTDP; dTMP; dUMP; Cytosine; Malonate; 5,6-Dihydrouracil; N-Carbamoyl-L-aspartate; dCTP; dTTP; dUTP; Cytidine; Deoxyuridine; 2-Deoxy-D-ribose 1-phosphate; dCDP; Barbiturate; Deoxycytidine; 3',5'-Cyclic CMP; 3-Hydroxypropanoate; Orotidine 5'-phosphate; Pseudouridine 5'-phosphate; (R)-3-Amino-2-methylpropanoate; dUDP; 3'-UMP; Carbamate; Pseudouridine; Methylmalonate; 2',3'-Cyclic CMP; 2',3'-Cyclic UMP; 5-Methylcytosine; 3-Ureidopropionate; 5-Hydroxymethyldeoxycytidylate; 5-Methylbarbiturate; 3'-CMP; P1,P4-Bis(5'-uridyl) tetraphosphate; 2'-Deoxy-5-hydroxymethylcytidine-5'-diphosphate; 2'-Deoxy-5-hydroxymethylcytidine-5'-triphosphate; 3-Oxo-3-ureidopropanoate; (Z)-3-Ureidoacrylate peracid; (Z)-3-Peroxyaminoacrylate; Aminoacrylate; Ureidoacrylate; 3-Oxo-3-ureidoisobutyrate; (R)-5,6-Dihydrothymine; (R)-3-Ureidoisobutyrate; 3',5'-Cyclic UMP

[Modules complete in this genome]
* Pyrimidine ribonucleotide biosynthesis, UMP => UDP/UTP,CDP/CTP (M00052)
* Deoxyribonucleotide biosynthesis, ADP/GDP/CDP/UDP => dATP/dGTP/dCTP/dUTP (M00053)

[Related pathways]
* Pentose phosphate pathway; Arginine biosynthesis; Alanine, aspartate and glutamate metabolism; Valine, leucine and isoleucine degradation; beta-Alanine metabolism
